Starch and sucrose metabolism in Erysipelotrichaceae bacterium 5 2 54FAA / [Eubacterium] sp. 3 1 31 (metagenomic species pangenome msp_0334)
Subsystem of Gut microbiome atlas model msp_0334, a genome-scale metabolic model of Erysipelotrichaceae bacterium 5 2 54FAA / [Eubacterium] sp. 3 1 31 (metagenomic species pangenome msp_0334). It holds 18 reactions.
The model file names no subsystems; reactions are grouped by the subsystem or pathway that their identifiers have in BiGG, VMH, KEGG or MetaCyc, so a group may be only a fragment of its pathway.

1. beta-D-Glucoside glucohydrolase, EC 3.2.1.21
   H2O + CELB -> 2 beta-D-Glucose  (cytosol)

2. 1,4-beta-D-Glucan glucohydrolase, EC 3.2.1.74, 3.2.1.21
   H2O + CELB -> 2 D-Glucose  (cytosol)

3. Amylomaltase (maltotriose), EC 2.4.1.25
   Maltose + Amylotriose <-> D-Glucose + Maltotetraose  (cytosol)

4. Amylomaltase (maltotetraose), EC 2.4.1.25
   Maltose + Maltotetraose <-> D-Glucose + Maltopentaose  (cytosol)

5. Amylomaltase (maltopentaose), EC 2.4.1.25
   Maltose + Maltopentaose <-> D-Glucose + Maltohexaose  (cytosol)

6. UDP-D-glucuronate carboxy-lyase, EC 4.1.1.35
   H+ + UDPglucuronate <-> CO2 + UDP-xylose  (cytosol)

7. beta-D-Glucose 1-phosphate 1,6-phosphomutase, EC 5.4.2.6
   beta-D-Glucose 1-phosphate <-> beta-D-Glucose 6-phosphate  (cytosol)

8. Protein-N(pai)-phosphohistidine:sugar N(pai)-phosphotransferase, EC 2.7.1.69
   H+ + Sucrose + Protein N-pros-phosphohistidine -> 6-Phosphosucrose + Protein histidine  (cytosol)

9. 1,4-alpha-D-Glucan:orthophosphate alpha-D-glucosyltransferase, EC 2.4.1.1
   Phosphate + H+ + Starch <-> Glucose-1-phosphate + Amylose  (cytosol)

10. ATP:alpha-D-glucose-1-phosphate adenyltransferase, EC 2.7.7.27
   ATP + Glucose-1-phosphate <-> PPi + ADPglucose  (cytosol)

11. Cyclomaltodextrin dextrin-hydrolase (decyclizing), EC 3.2.1.54
   H2O + Cyclomaltodextrin -> Maltodextrin  (cytosol)

12. D-Glucoside glucohydrolase, EC 3.2.1.21
   H2O + D-Glucoside -> D-Glucose + ROH  (cytosol)

13. rxn11965, EC 2.7.1.69
   H+ + TRHL + Protein N-pros-phosphohistidine -> Trehalose 6-phosphate + Protein histidine  (cytosol)

14. alpha,alpha-Trehalose-6-phosphate phosphoglucohydrolase, EC 3.2.1.122, 3.2.1.93
   H2O + Trehalose 6-phosphate -> D-Glucose + D-glucose-6-phosphate  (cytosol)

15. 1,4-alpha-D-Glucan maltohydrolase, EC 3.2.1.2
   Starch -> 4 D-Glucose + Maltose  (cytosol)

16. alpha-D-Glucoside glucohydrolase, EC 3.2.1.20
   H2O + Maltose -> 2 D-Glucose  (cytosol)

17. Protein-N(pai)-phosphohistidine:sugar N(pai)-phosphotransferase, EC 2.7.1.69
   H+ + Maltose + Protein N-pros-phosphohistidine -> maltose-6-phosphate + Protein histidine  (cytosol)

18. Maltose-6'-phosphate 6-phosphoglucohydrolase, EC 3.2.1.122
   H2O + maltose-6-phosphate -> D-Glucose + D-glucose-6-phosphate  (cytosol)